Cardiolipin Biosynthesis CL(18:1(8Z)/18:2(9Z,12Z)/18:2(9Z,12Z)/18:1(8Z)) (SMP0213828)

Organism: Homo sapiens
Category: Metabolite Pathway / Metabolic

Reactions among these elements
1. Dihydroxyacetone phosphate + NADH => Glycerol 3-phosphate + NAD; catalysed by Glycerol-3-phosphate dehydrogenase [NAD(+)], cytoplasmic (GPD1)

Proteins
Glycerol-3-phosphate dehydrogenase [NAD(+)], cytoplasmic (GPD1, P21695); 1-Acyl-sn-glycerol-3-phosphate acyltransferase epsilon (AGPAT5, Q9NUQ2); Phosphatidate cytidylyltransferase 2 (CDS2, O95674); CDP-diacylglycerol--glycerol-3-phosphate 3-phosphatidyltransferase, mitochondrial (PGS1, Q32NB8); Phosphatidylglycerophosphatase and protein-tyrosine phosphatase 1 (PTPMT1, Q8WUK0); Cardiolipin synthase (CRLS1, Q9UJA2); Glycerol-3-phosphate acyltransferase

Genes in the diagram
GPAM

Metabolites
Coenzyme A; Cytidine monophosphate; Cytidine triphosphate; Dihydroxyacetone phosphate; Glycerol 3-phosphate; Hydrogen Ion; Linoleoyl-CoA; NAD; NADH; PG(16:0/16:0); Phosphate; Pyrophosphate; Water

Description
Cardiolipin (CL) is an important component of the inner mitochondrial membrane where it constitutes about 20% of the total lipid composition. It is essential for the optimal function of numerous enzymes that are involved in mitochondrial energy metabolism (Wikipedia). Cardiolipin biosynthesis occurs mainly in the mitochondria, but there also exists an alternative synthesis route for CDP-diacylglycerol that takes place in the endoplasmic reticulum. This second route may supplement this pathway. All membrane-localized enzymes are coloured dark green in the image. First, dihydroxyacetone phosphate (or glycerone phosphate) from glycolysis is used by the cytosolic enzyme glycerol-3-phosphate dehydrogenase [NAD(+)] to synthesize sn-glycerol 3-phosphate. Second, the mitochondrial outer membrane enzyme glycerol-3-phosphate acyltransferase esterifies an acyl-group to the sn-1 position of sn-glycerol 3-phosphate to form 1-acyl-sn-glycerol 3-phosphate (lysophosphatidic acid or LPA). Third, the enzyme 1-acyl-sn-glycerol-3-phosphate acyltransferase converts LPA into phosphatidic acid (PA or 1,2-diacyl-sn-glycerol 3-phosphate) by esterifying an acyl-group to the sn-2 position of the glycerol backbone. PA is then transferred to the inner mitochondrial membrane to continue cardiolipin synthesis. Fourth, magnesium-dependent phosphatidate cytidylyltransferase catalyzes the conversion of PA into CDP-diacylglycerol. Fifth, CDP-diacylglycerol--glycerol-3-phosphate 3-phosphatidyltransferase synthesizes phosphatidylglycerophosphate (PGP). Sixth, phosphatidylglycerophosphatase and protein-tyrosine phosphatase dephosphorylates PGP to form phosphatidylglycerol (PG). Last, cardiolipin synthase catalyzes the synthesis of cardiolipin by transferring a phosphatidyl group from a second CDP-diacylglycerol to PG. It requires a divalent metal cation cofactor.

References
PMID 16678169, PMID 21173190, PMID 22409430, PMID 18238778, PMID 16460752, PMID 24549054, PMID 7772607, PMID 14702039, PMID 17974005